Path2Models BMID000000142084: Carotenoid biosynthesis
Organism: Burkholderia sp. KJ006
4 reactions and 3 genes.
The model assigns no subsystems; reactions are grouped by the KEGG pathway of their KEGG reaction, so a group may be only a fragment of its pathway. Arrows are two-way because the pipeline did not curate directions.

- 2 Geranylgeranyl diphosphate ⇌ diphosphate(3-) + (1R,2R,3R)-prephytoene diphosphate in the intracellular. Geranylgeranyl-diphosphate:geranylgeranyl-diphosphate geranylgeranyltransferase (EC 2.5.1.32, 2.5.1.99), encoded by MYA_1733 or MYA_3463. KEGG R02065.
- diphosphate(3-) + 15-cis-phytoene ⇌ (1R,2R,3R)-prephytoene diphosphate in the intracellular. prephytoene diphosphate:geranylgeranyl-diphosphate geranylgeranyltransferase (EC 2.5.1.32), encoded by MYA_1733 or MYA_3463. KEGG R04218.
- diphosphate(3-) + all-trans-phytoene ⇌ (1R,2R,3R)-prephytoene diphosphate in the intracellular. prephytoene diphosphate:geranylgeranyl-diphosphate geranylgeranyltransferase (EC 2.5.1.32, 2.5.1.99), encoded by MYA_1733 or MYA_3463. KEGG R07270.
- 2 Farnesyl diphosphate ⇌ diphosphate(3-) + presqualene diphosphate in the intracellular. farnesyl-diphosphate:farnesyl-diphosphate farnesyltransferase (EC 2.5.1.-, 2.5.1.103, 2.5.1.21, 2.5.1.96), encoded by MYA_4392. KEGG R00702.

Genes: MYA_1733, MYA_3463, MYA_4392